One subsystem of Model Exported from COBRA Toolbox (anvasquezre/cobrapy_pipeline), a genome-scale metabolic model of an organism or community that the file does not name: 6 reactions.
The model file names no subsystems; reactions are grouped by the subsystem or pathway that their identifiers have in BiGG, VMH, KEGG or MetaCyc, so a group may be only a fragment of its pathway.

1. Alcohol dehydrogenase (butanol), EC 1.1.1.-
   Butanol + NAD+ <-> Butanal + H+ + NADH  (cytoplasm)

2. Glycerol dehydrogenase, EC 1.1.1.6
   Glycerol + NAD+ <-> Dihydroxyacetone + H+ + NADH  (cytoplasm)

3. Dihydroxyacetone phosphotransferase, EC 2.7.1.121
   Dihydroxyacetone + Phosphoenolpyruvate <-> Dihydroxyacetone phosphate + Pyruvate  (cytoplasm)

4. Glycerol-3-phosphate dehydrogenase (NADP), EC 1.1.1.94
   Glycerol 3-phosphate + NADP+ <-> Dihydroxyacetone phosphate + H+ + NADPH  (cytoplasm)

5. Glycerol kinase, EC 2.7.1.30
   ATP + Glycerol -> ADP + Glycerol 3-phosphate  (cytoplasm)

6. Glycerol-3-phosphatase, EC 3.1.3.2, 3.1.3.21
   Glycerol 3-phosphate + H2O -> Glycerol + Phosphate  (cytoplasm)

Subsystem: Alternate Carbon Metabolism